iAO358 (areias03/tmCOM): Peptidoglycan biosynthesis
Organism: an organism or community that the file does not name
11 reactions.

- ATP + undecaprenol <-> ADP + undecaprenyl phosphate in the cytoplasm. bacA, no gene assigned.
- undecaprenyl phosphate + UDP-N-acetylmuramoyl-L-alanyl-D-glutamyl-L-lysyl-D-alanyl-D-alanine -> N-acetylmuramoyl-L-alanyl-D-glutamyl-L-lysyl-D-alanyl-D-alanine-diphosphoundecaprenol + UMP in the cytoplasm. mraY, no gene assigned.
- N-acetylmuramoyl-L-alanyl-D-glutamyl-L-lysyl-D-alanyl-D-alanine-diphosphoundecaprenol + UDP-N-acetyl-D-glucosamine -> N-acetylmuramoyl-(N-acetyl-D-glucosamine)-L-alanyl-D-glutamyl-L-lysyl-D-alanyl-D-alanine-diphosphoundecaprenol + UDP in the cytoplasm. murG, no gene assigned.
- N-acetylmuramoyl-(N-acetyl-D-glucosamine)-L-alanyl-D-glutamyl-L-lysyl-D-alanyl-D-alanine-diphosphoundecaprenol + D-aspartate -> undecaprenyl diphosphate + PG + L-alanine in the cytoplasm. lump, no gene assigned.
- ATP + UDP-N-acetylmuramate + L-alanine -> ADP + H2O + UDP-N-acetylmuramoyl-L-alanine + phosphate in the cytoplasm. murC, no gene assigned.
- ATP + UDP-N-acetylmuramoyl-L-alanine + D-glutamate -> ADP + H2O + phosphate + UDP-N-acetylmuramoyl-L-alanyl-D-glutamate in the cytoplasm. murD, no gene assigned.
- L-lysine + ATP + UDP-N-acetylmuramoyl-L-alanyl-D-glutamate -> ADP + H2O + UDP-N-acetylmuramoyl-L-alanyl-D-glutamyl-L-lysine + phosphate in the cytoplasm. murE, no gene assigned.
- ATP + D-alanyl-D-alanine + UDP-N-acetylmuramoyl-L-alanyl-D-glutamyl-L-lysine -> ADP + H2O + UDP-N-acetylmuramoyl-L-alanyl-D-glutamyl-L-lysyl-D-alanyl-D-alanine + phosphate in the cytoplasm. murF, no gene assigned.
- undecaprenyl diphosphate + H2O -> undecaprenyl phosphate + phosphate in the cytoplasm. unk, no gene assigned.
- L-glutamate <-> D-glutamate in the cytoplasm. murI, no gene assigned.
- ATP + 2 D-alanine -> ADP + D-alanyl-D-alanine + phosphate in the cytoplasm. ddl, no gene assigned.